One subsystem of SRR9275445.asm1 (Gibbons-Lab/2021_microbiome_course_data), a genome-scale metabolic model of an organism or community that the file does not name: 3 reactions and 5 genes.
The model file names no subsystems; reactions are grouped by the subsystem or pathway that their identifiers have in BiGG, VMH, KEGG or MetaCyc, so a group may be only a fragment of its pathway.

1. Aldehyde dehydrogenase (indole-3-acetaldehyde, NAD), EC 1.2.1.3
   H2O + Indole 3 acetaldehyde + NAD+ -> 2 H+ + Indole 3 acetate + NADH  (cytosol)
   Genes: k141_67_131

2. ODH2E
   2 Oxoadipate + CoA + NAD+ -> CO2 + Glutaryl-CoA mitochondria + NADH  (cytosol)

3. Tryptophan transaminase, EC 2.6.1.27
   2-Oxoglutarate + L-Tryptophan <-> L-Glutamate + Indolepyruvate  (cytosol)
   Genes: k141_18_20 or k141_67_150 or k141_70_21 or k141_71_5

Genes: k141_67_131, k141_18_20, k141_67_150, k141_70_21, k141_71_5

Subsystem: Tryptophan metabolism